Glutamate metabolism in Collinsella ihuae GD8
Subsystem of EMBL GEMs Collinsella ihuae GD8, a genome-scale metabolic model of Collinsella ihuae GD8. It holds 4 reactions and 4 genes.
The model file names no subsystems; reactions are grouped by the subsystem or pathway that their identifiers have in BiGG, VMH, KEGG or MetaCyc, so a group may be only a fragment of its pathway.

reaction | equation | compartment | EC | gene rule | PMID
GLNS: Glutamine synthetase | ATP + L-Glutamate + Ammonium → ADP + L-Glutamine + H+ + Phosphate | cytosol | 6.3.1.2 | WP_066829933.1 | -
GLUSy: Glutamate synthase (NADPH) | 2-Oxoglutarate + L-Glutamine + H+ + NADPH → 2 L-Glutamate + NADP+ | cytosol | 1.4.1.13 | WP_066830504.1 and WP_066834407.1 | -
GLUDxi: Glutamate dehydrogenase  NAD | L-Glutamate + H2O + NAD+ → 2-Oxoglutarate + H+ + NADH + Ammonium | cytosol | 1.4.1.4 | WP_066832810.1 | -
GLUDy: Glutamate dehydrogenase (NADP) | L-Glutamate + H2O + NADP+ ⇌ 2-Oxoglutarate + H+ + NADPH + Ammonium | cytosol | 1.4.1.4 | WP_066832810.1 | -